Purine and Pyrimidine Biosynthesis in Comamonas testosteroni
Subsystem of Comamonas testosteroni S28 (Dengtongchu/Genome-metabolic-model), a genome-scale metabolic model of Comamonas testosteroni. It holds 29 reactions and 34 genes.
The model file names no subsystems; reactions are grouped by the subsystem or pathway that their identifiers have in BiGG, VMH, KEGG or MetaCyc, so a group may be only a fragment of its pathway.

1. Phosphoribosylaminoimidazole carboxylase (mutase rxn) (AIRC3), EC 5.4.99.18
   5-amino-1-(5-phospho-D-ribosyl)imidazole-4-carboxylate <=> 5-phosphoribosyl-5-carboxyaminoimidazole  (cytosol)
   Genes: NODE_3_length_556837_cov_78_686159_469

2. Aspartate carbamoyltransferase (ASPCT), EC 2.1.3.2
   L-Aspartate + Carbamoyl phosphate => N-Carbamoyl-L-aspartate + H+ + Phosphate  (cytosol)
   Genes: NODE_2_length_718763_cov_73_423519_568 or (NODE_2_length_718763_cov_73_423519_568 and NODE_2_length_718763_cov_73_423519_569)

3. Dihydroorotase (DHORTS), EC 3.5.2.3
   (S)-Dihydroorotate + H2O <=> N-Carbamoyl-L-aspartate + H+  (cytosol)
   Genes: NODE_2_length_718763_cov_73_423519_399 or NODE_7_length_346203_cov_62_913408_86

4. CTP synthase (glutamine) (CTPS2), EC 6.3.4.2
   ATP + L-Glutamine + H2O + UTP => ADP + CTP + L-Glutamate + 2 H+ + Phosphate  (cytosol)
   Genes: NODE_3_length_556837_cov_78_686159_476 or NODE_6_length_353287_cov_68_520037_223

5. Dihydoorotic acid dehydrogenase (quinone8) (DHORD2)
   (S)-Dihydroorotate + Ubiquinone-8 => Orotate + Ubiquinol-8  (cytosol)
   Genes: NODE_1_length_785287_cov_50_781801_140

6. Orotate phosphoribosyltransferase (ORPT), EC 2.4.2.10
   Orotidine 5'-phosphate + Diphosphate <=> Orotate + 5-Phospho-alpha-D-ribose 1-diphosphate  (cytosol)
   Genes: NODE_1_length_785287_cov_50_781801_353 or NODE_9_length_238300_cov_74_656013_15

7. Glutamine phosphoribosyldiphosphate amidotransferase (GLUPRT), EC 2.4.2.14
   L-Glutamine + H2O + 5-Phospho-alpha-D-ribose 1-diphosphate => L-Glutamate + Diphosphate + 5-Phospho-beta-D-ribosylamine  (cytosol)
   Genes: NODE_7_length_346203_cov_62_913408_3

8. Phosphoribosylglycinamide synthase (PRAGSr), EC 6.3.4.13
   ATP + Glycine + 5-Phospho-beta-D-ribosylamine <=> ADP + N1-(5-Phospho-D-ribosyl)glycinamide + H+ + Phosphate  (cytosol)
   Genes: NODE_4_length_520246_cov_54_183304_178

9. Phosphoribosylglycinamide formyltransferase (GARFT), EC 2.1.2.2
   10-Formyltetrahydrofolate + N1-(5-Phospho-D-ribosyl)glycinamide <=> N2-Formyl-N1-(5-phospho-D-ribosyl)glycinamide + H+ + 5,6,7,8-Tetrahydrofolate  (cytosol)
   Genes: NODE_15_length_88209_cov_73_120940_37 or NODE_6_length_353287_cov_68_520037_86

10. Phosphoribosylformylglycinamidine synthase (PRFGS), EC 6.3.5.3
   ATP + N2-Formyl-N1-(5-phospho-D-ribosyl)glycinamide + L-Glutamine + H2O => ADP + 2-(Formamido)-N1-(5-phospho-D-ribosyl)acetamidine + L-Glutamate + 2 H+ + Phosphate  (cytosol)
   Genes: NODE_1_length_785287_cov_50_781801_639

11. Phosphoribosylaminoimidazole synthase (PRAIS), EC 6.3.3.1
   ATP + 2-(Formamido)-N1-(5-phospho-D-ribosyl)acetamidine => ADP + 5-amino-1-(5-phospho-D-ribosyl)imidazole + H+ + Phosphate  (cytosol)
   Genes: NODE_10_length_219819_cov_66_103436_107

12. Phosphoribosylaminoimidazole carboxylase (AIRC2), EC 6.3.4.18
   5-amino-1-(5-phospho-D-ribosyl)imidazole + ATP + Bicarbonate => 5-phosphoribosyl-5-carboxyaminoimidazole + ADP + H+ + Phosphate  (cytosol)
   Genes: NODE_3_length_556837_cov_78_686159_468

13. Phosphoribosylaminoimidazolecarboxamide formyltransferase (AICART), EC 2.1.2.3
   10-Formyltetrahydrofolate + 5-Amino-1-(5-Phospho-D-ribosyl)imidazole-4-carboxamide <=> 5-Formamido-1-(5-phospho-D-ribosyl)imidazole-4-carboxamide + 5,6,7,8-Tetrahydrofolate  (cytosol)
   Genes: NODE_2_length_718763_cov_73_423519_551

14. IMP cyclohydrolase (IMPC), EC 2.1.2.3, 3.5.4.10
   H2O + IMP <=> 5-Formamido-1-(5-phospho-D-ribosyl)imidazole-4-carboxamide  (cytosol)
   Genes: NODE_2_length_718763_cov_73_423519_551

15. GAR transformylase-T (GART), EC 2.1.2.-
   ATP + Formate + N1-(5-Phospho-D-ribosyl)glycinamide => ADP + N2-Formyl-N1-(5-phospho-D-ribosyl)glycinamide + H+ + Phosphate  (cytosol)
   Genes: NODE_6_length_353287_cov_68_520037_86

16. Dihydroorotic acid (menaquinone-8) (DHORD5)
   (S)-Dihydroorotate + Menaquinone 8 => Menaquinol 8 + Orotate  (cytosol)
   Genes: NODE_1_length_785287_cov_50_781801_140

17. Orotidine-5'-phosphate decarboxylase (OMPDC), EC 4.1.1.23
   H+ + Orotidine 5'-phosphate => CO2 + UMP  (cytosol)
   Genes: NODE_3_length_556837_cov_78_686159_282

18. Phosphoribosylaminoimidazolesuccinocarboxamide synthase (PRASCSi), EC 6.3.2.6
   5-amino-1-(5-phospho-D-ribosyl)imidazole-4-carboxylate + L-Aspartate + ATP => (S)-2-[5-Amino-1-(5-phospho-D-ribosyl)imidazole-4-carboxamido]succinate + ADP + H+ + Phosphate  (cytosol)
   Genes: NODE_3_length_556837_cov_78_686159_403

19. Adenylosuccinate lyase (ADSL2r), EC 4.3.2.2
   (S)-2-[5-Amino-1-(5-phospho-D-ribosyl)imidazole-4-carboxamido]succinate <=> 5-Amino-1-(5-Phospho-D-ribosyl)imidazole-4-carboxamide + Fumarate  (cytosol)
   Genes: NODE_3_length_556837_cov_78_686159_300

20. Adenylsuccinate lyase (ADSL1r), EC 4.3.2.2
   N6-(1,2-Dicarboxyethyl)-AMP <=> AMP + Fumarate  (cytosol)
   Genes: NODE_3_length_556837_cov_78_686159_300

21. Fumarate dependent DHORD (DHORDfum), EC 1.3.98.1
   (S)-Dihydroorotate + Fumarate => Orotate + Succinate  (cytosol)
   Genes: NODE_1_length_785287_cov_50_781801_140

22. Pseudouridine kinase (PSURIK)
   ATP + Pseudouridine => ADP + H+ + Pseudouridine 5 phosphate  (cytosol)

23. YUMP synthetase (YUMPS)
   Alpha-D-Ribose 5-phosphate + Uracil <=> H2O + Pseudouridine 5 phosphate  (cytosol)
   Genes: (NODE_1_length_785287_cov_50_781801_543 and NODE_6_length_353287_cov_68_520037_97) or (NODE_7_length_346203_cov_62_913408_305 and NODE_8_length_334676_cov_62_136907_92 and NODE_8_length_334676_cov_62_136907_94)

24. Adenylosuccinate synthase (ADSS), EC 6.3.4.4
   L-Aspartate + GTP + IMP => N6-(1,2-Dicarboxyethyl)-AMP + GDP + 2 H+ + Phosphate  (cytosol)
   Genes: NODE_8_length_334676_cov_62_136907_110

25. Guanylate kinase  GMPdATP (GK2), EC 2.7.4.8
   DATP + GMP <=> DADP + GDP  (cytosol)
   Genes: NODE_12_length_164244_cov_71_978562_117

26. GMP reductase (GMPR), EC 1.7.1.7
   GMP + 2 H+ + NADPH => IMP + NADP+ + Ammonium  (cytosol)
   Genes: NODE_15_length_88209_cov_73_120940_73

27. IMP dehydrogenase (IMPD), EC 1.1.1.205
   H2O + IMP + NAD+ => H+ + NADH + Xanthosine 5'-phosphate  (cytosol)
   Genes: NODE_17_length_54169_cov_67_935602_11 or NODE_21_length_42223_cov_48_799117_16 or NODE_4_length_520246_cov_54_183304_142

28. GMP synthase (GMPS), EC 6.3.5.2
   ATP + Ammonium + Xanthosine 5'-phosphate => AMP + GMP + 2 H+ + Diphosphate  (cytosol)
   Genes: NODE_1_length_785287_cov_50_781801_169 or NODE_21_length_42223_cov_48_799117_13

29. GMP synthase (GMPS2), EC 6.3.5.2
   ATP + L-Glutamine + H2O + Xanthosine 5'-phosphate => AMP + L-Glutamate + GMP + 2 H+ + Diphosphate  (cytosol)
   Genes: NODE_1_length_785287_cov_50_781801_169 or NODE_21_length_42223_cov_48_799117_13